Gut microbiome atlas model msp_0154: Cysteine and methionine metabolism
Organism: Fusicatenibacter saccharivorans (metagenomic species pangenome msp_0154)
29 reactions.
The model file names no subsystems; reactions are grouped by the subsystem or pathway that their identifiers have in BiGG, VMH, KEGG or MetaCyc, so a group may be only a fragment of its pathway.

reaction | equation | compartment | EC | gene rule | PMID
serine O-acetyltransferase | Acetyl-CoA + L-Serine → CoA + O-Acetyl-L-serine | cytosol | 2.3.1.30 | - | -
O3-Acetyl-L-serine acetate-lyase (adding hydrogen sulfide) | H2S + O-Acetyl-L-serine → Acetate + H+ + L-Cysteine | cytosol | 2.5.1.47, 2.5.1.65, 4.2.99.8 | - | -
O-Acetyl-L-homoserine succinate-lyase (adding cysteine) | L-Cysteine + O-Acetyl-L-homoserine ⇌ Acetate + Cystathionine | cytosol | 2.5.1.49, 4.2.99.9 | - | -
L-Cysteine L-homocysteine-lyase (deaminating) | H2O + L-Cysteine → NH3 + Pyruvate + H2S | cytosol | 4.1.99.1, 4.4.1.1, 4.4.1.8 | - | -
L-Cystine Lysteine-lyase (deaminating) | H2O + L-Cystine ⇌ NH3 + Pyruvate + Thiocysteine | cytosol | 4.4.1.1, 4.4.1.8 | - | -
O-Acetyl-L-homoserine acetate-lyase (adding methanethiol) | H2S + O-Acetyl-L-homoserine → Acetate + H+ + Homocysteine | cytosol | 2.5.1.49, 4.2.99.8, 4.2.99.10 | - | -
5-Methyltetrahydrofolate:L-homocysteine S-methyltransferase | 5-Methyltetrahydrofolate + Homocysteine → L-Methionine + Tetrahydrofolate | cytosol | 2.1.1.13, 2.1.1.14 | - | -
ATP:L-methione S-adenosyltransferase | H2O + ATP + L-Methionine ⇌ Phosphate + PPi + S-Adenosyl-L-methionine | cytosol | 2.5.1.6 | - | -
S-Adenosyl-L-methionine:DNA (cytosine-5-)-methyltransferase | S-Adenosyl-L-methionine + DNA cytosine → S-Adenosyl-homocysteine + H+ + DNA 5-methylcytosine | cytosol | 2.1.1.37 | - | -
S-Adenosyl-L-homocysteine homocysteinylribohydrolase | H2O + S-Adenosyl-homocysteine ⇌ Adenine + S-Ribosylhomocysteine | cytosol | 3.2.2.9 | - | -
Methylthioadenosine methylthioribohydrolase | H2O + 5-Methylthioadenosine ⇌ Adenine + 5-Methylthio-D-ribose | cytosol | 3.2.2.16, 3.2.2.9 | - | -
5'-Methylthioadenosine:orthophosphate | Phosphate + H+ + 5-Methylthioadenosine ⇌ Adenine + methylthioribose-1-phosphate | cytosol | 2.4.2.28 | - | -
5-Methylthio-5-deoxy-D-ribose-1-phosphate ketol-isomerase | methylthioribose-1-phosphate ⇌ methylthioribulose-1-phosphate | cytosol | 5.3.1.23 | - | -
S-Methyl-5-thio-D-ribulose-1-phosphate hydro-lyase | methylthioribulose-1-phosphate → H2O + 2,3-diketo5-methylthio-1-phosphopentane | cytosol | 4.2.1.109 | - | -
L-Methionine methanethiol-lyase (deaminating) | H2O + L-Methionine ⇌ NH3 + 2-Oxobutyrate + MTTL | cytosol | 4.4.1.11 | - | -
5-Methyltetrahydropteroyltri-L-glutamate:L-homocysteine | 5-Methyltetrahydropteroyltri-L-glutamate + Homocysteine → L-Methionine + Tetrahydropteroyltri-L-glutamate | cytosol | 2.1.1.14 | - | -
O-Succinyl-L-homoserine succinate-lyase (adding cysteine) | H2S + O-Succinyl-L-homoserine → Succinate + H+ + Homocysteine | cytosol | 2.5.1.48, 4.2.99.9, 2.5.1.- | - | -
L-Cysteine:oxygen oxidoreductase | O2 + L-Cysteine → H+ + 3-Sulfinoalanine | cytosol | 1.13.11.20 | - | -
L-Cysteine:2-oxoglutarate aminotransferase | 2-Oxoglutarate + L-Cysteine ⇌ L-Glutamate + Mercaptopyruvate | cytosol | 2.6.1.3, 2.6.1.1 | - | -
L-Cysteate:2-oxoglutarate aminotransferase | 2-Oxoglutarate + L-Cysteate ⇌ L-Glutamate + 3-Sulfopyruvate | cytosol | 2.6.1.1 | - | -
3-Sulfino-L-alanine:2-oxoglutarate aminotransferase | L-Glutamate + 3-Sulfinopyruvate → 2-Oxoglutarate + 3-Sulfinoalanine | cytosol | 2.6.1.1 | - | -
3-Mercaptolactate:NAD+ oxidoreductase | NADH + H+ + Mercaptopyruvate → NAD + 3-Mercaptolactate | cytosol | 1.1.1.27 | - | -
L-Serine hydro-lyase (deaminating) | L-Serine ⇌ H2O + Dehydroalanine | cytosol | 4.3.1.17 | - | -
Acetyl-CoA:L-homoserine O-acetyltransferase | Acetyl-CoA + L-Homoserine → CoA + O-Acetyl-L-homoserine | cytosol | 2.3.1.31 | - | -
O-Acetyl-L-homoserine acetate-lyase (adding methanethiol) | H2S2O3 + O-Acetyl-L-homoserine + trdrd → Acetate + Sulfite + Homocysteine + trdox | cytosol | 2.5.1.49 | - | -
Succinyl-CoA:L-homoserine O-succinyltransferase | Succinyl-CoA + L-Homoserine → CoA + O-Succinyl-L-homoserine | cytosol | 2.3.1.46 | - | -
O-Succinyl-L-homoserine succinate-lyase (adding cysteine) | H2O + O-Succinyl-L-homoserine → NH3 + Succinate + H+ + 2-Oxobutyrate | cytosol | 2.5.1.48, 4.2.99.9 | - | -
D-Cysteine sulfide-lyase (deaminating) | H2O + D-Cysteine → NH3 + Pyruvate + H2S | cytosol | 4.4.1.15 | - | -
L-cysteate bisulfite-lyase (deaminating) | H2O + L-Cysteate → NH3 + Pyruvate + Sulfite | cytosol | 4.4.1.25 | - | -